Cardiolipin Biosynthesis CL(i-14:0/i-13:0/i-17:0/i-16:0) (SMP0062177, PW063129)

Organism: Homo sapiens
Category: Disease

Summary
Cardiolipin (CL) is an important component of the inner mitochondrial membrane where it constitutes about 20% of the total lipid composition. It is essential for the optimal function of numerous enzymes that are involved in mitochondrial energy metabolism. (Wikipedia) Cardiolipin biosynthesis occurs mainly in the mitochondria, but there also exists an alternative synthesis route for CDP-diacylglycerol that takes place in the endoplasmic reticulum. This second route may supplement this pathway. All membrane-localized enzymes are coloured dark green in the image. First, dihydroxyacetone phosphate (or glycerone phosphate) from glycolysis is used by the cytosolic enzyme glycerol-3-phosphate dehydrogenase [NAD(+)] to synthesize sn-glycerol 3-phosphate. Second, the mitochondrial outer membrane enzyme glycerol-3-phosphate acyltransferase esterifies an acyl-group to the sn-1 position of sn-glycerol 3-phosphate to form 1-acyl-sn-glycerol 3-phosphate (lysophosphatidic acid or LPA). Third, the enzyme 1-acyl-sn-glycerol-3-phosphate acyltransferase converts LPA into phosphatidic acid (PA or 1,2-diacyl-sn-glycerol 3-phosphate) by esterifying an acyl-group to the sn-2 position of the glycerol backbone. PA is then transferred to the inner mitochondrial membrane to continue cardiolipin synthesis. Fourth, magnesium-dependent phosphatidate cytidylyltransferase catalyzes the conversion of PA into CDP-diacylglycerol. Fifth, CDP-diacylglycerol--glycerol-3-phosphate 3-phosphatidyltransferase synthesizes phosphatidylglycerophosphate (PGP). Sixth, phosphatidylglycerophosphatase and protein-tyrosine phosphatase dephosphorylates PGP to form phosphatidylglycerol (PG). Last, cardiolipin synthase catalyzes the synthesis of cardiolipin by transferring a phosphatidyl group from a second CDP-diacylglycerol to PG. It requires a divalent metal cation cofactor. Newly synthesized cardiolipins undergo remodeling, a process carried out by the enzyme tafazzin. A mutated tafazzin gene disrupts this post-synthetic remodeling and causes Barth syndrome (BTHS), an X-linked human disease (PMID: 16973164). BTHS patients seem to lack acyl specificity and consequently, many potential cardiolipin species can exist (PMID: 16226238).

Proteins
Phosphatidate cytidylyltransferase 2 (CDS2, O95674); Cardiolipin synthase (CRLS1, Q9UJA2); CDP-diacylglycerol--glycerol-3-phosphate 3-phosphatidyltransferase, mitochondrial (PGS1, Q32NB8); Glycerol-3-phosphate acyltransferase 1, mitochondrial (GPAM, Q9HCL2); Glycerol-3-phosphate dehydrogenase [NAD(+)], cytoplasmic (GPD1, P21695); Phosphatidylglycerophosphatase and protein-tyrosine phosphatase 1 (PTPMT1, Q8WUK0); 1-acyl-sn-glycerol-3-phosphate acyltransferase epsilon (AGPAT5, Q9NUQ2)

Metabolites
CDP-DG(i-14:0/i-13:0); CDP-DG(i-17:0/i-16:0); CL(i-14:0/i-13:0/i-17:0/i-16:0); Coenzyme A; Cytidine monophosphate; Cytidine triphosphate; Dihydroxyacetone phosphate; Glycerol 3-phosphate; Hydrogen Ion; Isotetradecanoyl-CoA; Isotridecanoyl-CoA; LPA(i-14:0/0:0); NAD; NADH; PA(i-14:0/i-13:0); PG(i-14:0/i-13:0); PGP(i-14:0/i-13:0); Phosphate; Pyrophosphate; Water

Reactions
1. NADH + Dihydroxyacetone phosphate + Hydrogen Ion => NAD + Glycerol 3-phosphate; catalysed by Glycerol-3-phosphate dehydrogenase [NAD(+)], cytoplasmic (GPD1)
2. Isotetradecanoyl-CoA + Glycerol 3-phosphate => Coenzyme A + LPA(i-14:0/0:0); catalysed by Glycerol-3-phosphate acyltransferase 1, mitochondrial (GPAM)
3. LPA(i-14:0/0:0) + Isotridecanoyl-CoA => PA(i-14:0/i-13:0) + Coenzyme A; catalysed by 1-acyl-sn-glycerol-3-phosphate acyltransferase epsilon (AGPAT5)
4. PA(i-14:0/i-13:0) + Cytidine triphosphate => CDP-DG(i-14:0/i-13:0) + Pyrophosphate; catalysed by Phosphatidate cytidylyltransferase 2 (CDS2); EC 2.7.7.41
5. CDP-DG(i-14:0/i-13:0) + Glycerol 3-phosphate => Cytidine monophosphate + PGP(i-14:0/i-13:0); catalysed by CDP-diacylglycerol--glycerol-3-phosphate 3-phosphatidyltransferase, mitochondrial (PGS1); EC 2.7.8.5
6. Water + PGP(i-14:0/i-13:0) => PG(i-14:0/i-13:0) + Phosphate; catalysed by Phosphatidylglycerophosphatase and protein-tyrosine phosphatase 1 (PTPMT1)
7. PG(i-14:0/i-13:0) + CDP-DG(i-17:0/i-16:0) => Cytidine monophosphate + CL(i-14:0/i-13:0/i-17:0/i-16:0); catalysed by Cardiolipin synthase (CRLS1)

Linked pathways
Glycolysis via Dihydroxyacetone phosphate

References
PMID 16678169, PMID 21173190, PMID 22409430, PMID 18238778, PMID 16460752, PMID 24549054, PMID 7772607, PMID 14702039, PMID 17974005